A KEGG organism pathway
Organism: Cutibacterium acnes hdn-1 (Prokaryotes > Bacteria > Actinomycetota > Cutibacterium)
Derived from the reference map by orthology, which does not show that the pathway is active here.

Reaction sequence 1:
Step 1: 3-Phospho-D-glycerate => 3-Phosphonooxypyruvate. 3-Phospho-D-glycerate + NAD+ <=> 3-Phosphonooxypyruvate + NADH + H+ (R01513, EC 1.1.1.95). Catalysed by D-3-phosphoglycerate dehydrogenase / 2-oxoglutarate reductase: TIA1EST1_06295.
Step 2: 3-Phosphonooxypyruvate => O-Phospho-L-serine. O-Phospho-L-serine + 2-Oxoglutarate <=> 3-Phosphonooxypyruvate + L-Glutamate (R04173, EC 2.6.1.52). Catalysed by phosphoserine aminotransferase: TIA1EST1_02405.
Step 3: O-Phospho-L-serine => L-Serine. O-Phospho-L-serine + H2O <=> L-Serine + Orthophosphate (R00582, EC 3.1.3.3). Catalysed by phosphoserine phosphatase: TIA1EST1_10120.

Reaction sequence 2 (genes listed for only part of it):
Step 1: D-Ribulose 5-phosphate + Formaldehyde => D-arabino-Hex-3-ulose 6-phosphate. Reaction R05338. No gene is listed for this step.
Step 2: D-arabino-Hex-3-ulose 6-phosphate => D-Fructose 6-phosphate. Reaction R05339. No gene is listed for this step.
Step 3: D-Fructose 6-phosphate => D-Fructose 1,6-bisphosphate. ATP + D-Fructose 6-phosphate <=> ADP + D-Fructose 1,6-bisphosphate (R00756, EC 2.7.1.11). Catalysed by 6-phosphofructokinase 1: TIA1EST1_11175; 6-phosphofructokinase 2: TIA1EST1_00725; ATP-dependent phosphofructokinase / diphosphate-dependent phosphofructokinase: TIA1EST1_00460.
Step 4: D-Fructose 1,6-bisphosphate <=> D-Glyceraldehyde 3-phosphate. D-Fructose 1,6-bisphosphate <=> Glycerone phosphate + D-Glyceraldehyde 3-phosphate (R01068, EC 4.1.2.13). Catalysed by fructose-bisphosphate aldolase, class I: TIA1EST1_09985; fructose-bisphosphate aldolase, class II: TIA1EST1_09925.

Further reactions:
  Glycine => L-Serine. 5,10-Methylenetetrahydrofolate + Glycine + H2O <=> Tetrahydrofolate + L-Serine (R00945, EC 2.1.2.1). Catalysed by glycine hydroxymethyltransferase: TIA1EST1_01850.
  2-Phospho-D-glycerate <=> Phosphoenolpyruvate. 2-Phospho-D-glycerate <=> Phosphoenolpyruvate + H2O (R00658, EC 4.2.1.11). Catalysed by enolase 1/2/3: eno (TIA1EST1_02745).
  Oxaloacetate => (S)-Malate. (S)-Malate + NAD+ <=> Oxaloacetate + NADH + H+ (R00342, EC 1.1.1.37). Catalysed by malate dehydrogenase: TIA1EST1_08590.
  (2R)-3-Sulfolactate => 3-Sulfopyruvate. (2R)-3-Sulfolactate + NAD+ <=> 3-Sulfopyruvate + NADH + H+ (R07136, EC 1.1.1.37). Catalysed by malate dehydrogenase: TIA1EST1_08590.
  L-Serine => 5,10-Methylenetetrahydromethanopterin. L-Serine + 5,6,7,8-Tetrahydromethanopterin <=> 5,10-Methylenetetrahydromethanopterin + Glycine + H2O (R09099, EC 2.1.2.1). Catalysed by glycine hydroxymethyltransferase: TIA1EST1_01850.
  2-Phospho-D-glycerate <=> 3-Phospho-D-glycerate (R01518, EC 5.4.2.11). Catalysed by 2,3-bisphosphoglycerate-dependent phosphoglycerate mutase: gpmA (TIA1EST1_01825), TIA1EST1_04045.

Compounds on the reference map, across all species:
CO2; Pyruvate; Acetyl-CoA; Acetate; Oxaloacetate; Glycine; Glyoxylate; Formate; L-Serine; Formaldehyde; Phosphoenolpyruvate; L-Tyrosine; D-Fructose 6-phosphate; Tetrahydrofolate; Glycerone phosphate; D-Glyceraldehyde 3-phosphate; Methanol; 5,10-Methylenetetrahydrofolate; (S)-Malate; Hydroxypyruvate; Glycerone; 3-Phospho-D-glycerate; D-Ribulose 5-phosphate; Methylamine; Acetyl phosphate; D-Xylulose 5-phosphate; CO; D-Glycerate; 2-Oxoadipate; D-Fructose 1,6-bisphosphate; Tyramine; Dimethylamine; Trimethylamine; Sulfoacetaldehyde; 2-Phospho-D-glycerate; Methanofuran; Coenzyme F420; Formylmethanofuran; O-Phospho-L-serine; S-Formylglutathione; N-Methyl-L-glutamate; Reduced coenzyme F420; Trimethylamine N-oxide; 5,6,7,8-Tetrahydromethanopterin; 5-Formyl-5,6,7,8-tetrahydromethanopterin; Methane; 3-Phosphonooxypyruvate; Coenzyme M; 2-(Methylthio)ethanesulfonate; 5,10-Methenyltetrahydromethanopterin; L-Malyl-CoA; 5,10-Methylenetetrahydromethanopterin; 5-Methyl-5,6,7,8-tetrahydromethanopterin; Coenzyme B; 5-Amino-6-(1-D-ribitylamino)uracil; Coenzyme M 7-mercaptoheptanoylthreonine-phosphate heterodisulfide; 3-Sulfopyruvate; D-arabino-Hex-3-ulose 6-phosphate; (2R)-O-Phospho-3-sulfolactate; (2R)-3-Sulfolactate; S-(Hydroxymethyl)glutathione; (R)-(Homo)2-citrate; 2-Oxopimelate; 2-Oxosuberate; 7-Oxoheptanoic acid; 7-Mercaptoheptanoic acid; 7-Mercaptoheptanoylthreonine; (-)-threo-Iso(homo)2-citrate; (R)-(Homo)3-citrate; (-)-threo-Iso(homo)3-citrate; 5-Methyl-H4SPT; Tetrahydrosarcinapterin; Coenzyme F420-3; Coenzyme F420-1; Coenzyme F420-0; 7,8-Didemethyl-8-hydroxy-5-deazariboflavin; (2S)-Lactyl-2-diphospho-5'-guanosine; (2S)-2-Phospholactate; cis-(Homo)2-aconitate; cis-(Homo)3-aconitate; gamma-Glutamyltyramine; (5-Formylfuran-3-yl)methyl phosphate; [5-(Aminomethyl)furan-3-yl]methyl phosphate; [5-(Aminomethyl)furan-3-yl]methyl diphosphate; (4-{4-[2-(gamma-L-Glutamylamino)ethyl]phenoxymethyl}furan-2-yl)methanamine; 5-Amino-5-(4-hydroxybenzyl)-6-(D-ribitylimino)-5,6-dihydrouracil; Dehydro coenzyme F420-0; Enolpyruvoyl-2-diphospho-5'-guanosine

This pathway is Methane metabolism - Cutibacterium acnes hdn-1.
KEGG pathway pacn00680
Class: Metabolism > Energy metabolism

Methane is metabolized principally by methanotrophs and methanogens in the global carbon cycle. Methanotrophs consume methane as the only source of carbon, while methanogens produce methane as a metabolic byproduct. Methylotrophs, which are microorganisms that can obtain energy for growth by oxidizing one-carbon compounds, such as methanol and methane, are situated between methanotrophs and methanogens. Methanogens can obtain energy for growth by converting a limited number of substrates to methane under anaerobic conditions. Three types of methanogenic pathways are known: CO2 to methane, methanol to methane, and acetate to methane. Methanogens use 2-mercaptoethanesulfonate (CoM; coenzyme M) as the terminal methyl carrier in methanogenesis and have four enzymes for CoM biosynthesis. Coenzyme B-Coenzyme M heterodisulfide reductase (Hdr), requiring for the final reaction steps of methanogenic pathway, is divided into two types: cytoplasmic HdrABC in most methanogens and membrane-bound HdrED in Methanosarcina species. In methanotrophs and methyltrophs methane is oxidized to form formaldehyde, which is at the diverging point for further oxidation to CO2 for energy source and assimilation for biosynthesis. There are three pathways that convert formaldehyde to C2 or C3 compounds: serine pathway, ribulose monophosphate pathway, and xylulose monophosphate pathway. The first two pathways are found in prokaryotes and the third is found in yeast. As a special case of methylotrophs, various amines can be used as carbon sources in trimethylamine metabolism.

Modules complete in this genome:
  Serine biosynthesis, glycerate-3P => serine (M00020)

Related pathways:
  Glycolysis / Gluconeogenesis; Pentose phosphate pathway; Glycine, serine and threonine metabolism; Lysine biosynthesis; Glyoxylate and dicarboxylate metabolism; Other carbon fixation pathways; Riboflavin metabolism; Folate biosynthesis; Nitrogen metabolism; Sulfur metabolism
